One subsystem of Path2Models BMID000000142479, a genome-scale metabolic model of Escherichia coli NA114: 1 reaction.
The model assigns no subsystems; reactions are grouped by the KEGG pathway of their KEGG reaction, so a group may be only a fragment of its pathway. Arrows are two-way because the pipeline did not curate directions.

1. 2-trans,6-trans-farnesol:NADP+ 1-oxidoreductase, EC 1.1.1.216
   H(+) + (2E,6E)-farnesal + NADPH <=> (2E,6E)-farnesol + NADP(+)  (intracellular)

Subsystem: Sesquiterpenoid and triterpenoid biosynthesis